Cardiolipin Biosynthesis CL(8:0/13:0/i-15:0/16:0) (SMP0669185)

Organism: Rattus norvegicus
Category: Metabolite Pathway / Metabolic
Propagated by homology from SMP0227788

Description
Cardiolipin (CL) is an important component of the inner mitochondrial membrane where it constitutes about 20% of the total lipid composition. It is essential for the optimal function of numerous enzymes that are involved in mitochondrial energy metabolism (Wikipedia). Cardiolipin biosynthesis occurs mainly in the mitochondria, but there also exists an alternative synthesis route for CDP-diacylglycerol that takes place in the endoplasmic reticulum. This second route may supplement this pathway. All membrane-localized enzymes are coloured dark green in the image. First, dihydroxyacetone phosphate (or glycerone phosphate) from glycolysis is used by the cytosolic enzyme glycerol-3-phosphate dehydrogenase [NAD(+)] to synthesize sn-glycerol 3-phosphate. Second, the mitochondrial outer membrane enzyme glycerol-3-phosphate acyltransferase esterifies an acyl-group to the sn-1 position of sn-glycerol 3-phosphate to form 1-acyl-sn-glycerol 3-phosphate (lysophosphatidic acid or LPA). Third, the enzyme 1-acyl-sn-glycerol-3-phosphate acyltransferase converts LPA into phosphatidic acid (PA or 1,2-diacyl-sn-glycerol 3-phosphate) by esterifying an acyl-group to the sn-2 position of the glycerol backbone. PA is then transferred to the inner mitochondrial membrane to continue cardiolipin synthesis. Fourth, magnesium-dependent phosphatidate cytidylyltransferase catalyzes the conversion of PA into CDP-diacylglycerol. Fifth, CDP-diacylglycerol--glycerol-3-phosphate 3-phosphatidyltransferase synthesizes phosphatidylglycerophosphate (PGP). Sixth, phosphatidylglycerophosphatase and protein-tyrosine phosphatase dephosphorylates PGP to form phosphatidylglycerol (PG). Last, cardiolipin synthase catalyzes the synthesis of cardiolipin by transferring a phosphatidyl group from a second CDP-diacylglycerol to PG. It requires a divalent metal cation cofactor.

References
PMID 15057822, PMID 22673903, PMID 15489334, PMID 15632090